AGORA2 Escherichia coli PA28: Bile acid metabolism
Organism: Escherichia coli PA28
3 reactions.

1. 7-alpha-hydroxysteroid dehydrogenase (7AHSDH)
   Cholate + NAD+ <=> 3alpha,12alpha-Dihydroxy-7-oxo-5beta-cholanate + H+ + NADH  (cytosol)

2. 7-alpha hydroxysteroid dehydrogenase, NAD+ dependent, cholate specific, periplasmatic (7AHSDHepp)
   Cholate [periplasm] + NAD+ [cytosol] <=> 3alpha,12alpha-Dihydroxy-7-oxo-5beta-cholanate [periplasm] + H+ [cytosol] + NADH [cytosol]

3. 7-alpha hydroxysteroid dehydrogenase, NAD+ dependent, chenodeoxycholate specific, periplasmatic (CDCA7aHSDHepp)
   chenodeoxycholate [periplasm] + NAD+ [cytosol] <=> 7-Dehydrochenodeoxycholate [periplasm] + H+ [cytosol] + NADH [cytosol]